A KEGG organism pathway
Organism: Actinobacillus pleuropneumoniae JL03 (serotype 3) (Prokaryotes > Bacteria > other Gammaproteobacteria > Actinobacillus)
Genes are placed on KEGG's reference pathway by orthology. The organism may not use every step.

Reactions:
- Hydrogen selenide => Selenophosphoric acid. ATP + Hydrogen selenide + H2O <=> AMP + Selenophosphoric acid + Orthophosphate (R03595, EC 2.7.9.3). Catalysed by selenide, water dikinase: selD (APJL_0343).
- L-Seryl-tRNA(Sec) + Selenophosphoric acid => L-Selenocysteinyl-tRNA(Sec). L-Seryl-tRNA(Sec) + Selenophosphoric acid <=> L-Selenocysteinyl-tRNA(Sec) + Orthophosphate (R08219, EC 2.9.1.1). Catalysed by L-seryl-tRNA(Ser) seleniumtransferase: selA (APJL_1590).
- Selenate => Adenylyl selenate. ATP + Selenate <=> Diphosphate + Adenylyl selenate (R04929, EC 2.7.7.4). Catalysed by sulfate adenylyltransferase subunit 1: cysN (APJL_1883); sulfate adenylyltransferase subunit 2: cysD (APJL_1884).
- L-Selenocysteine => L-Selenocystathionine. O-Phosphorylhomoserine + L-Selenocysteine <=> L-Selenocystathionine + Orthophosphate (R04944, EC 2.5.1.48). Catalysed by cystathionine gamma-synthase: metB (APJL_0679).
- L-Selenocystathionine => Selenohomocysteine. L-Selenocystathionine + H2O <=> Selenohomocysteine + Ammonia + Pyruvate (R04941, EC 4.4.1.13). Catalysed by cysteine-S-conjugate beta-lyase: metC1 (APJL_0335).
- Selenohomocysteine => L-Selenomethionine. Selenohomocysteine + 5-Methyltetrahydropteroyltri-L-glutamate <=> L-Selenomethionine + Tetrahydropteroyltri-L-glutamate (R09365, EC 2.1.1.14). Catalysed by 5-methyltetrahydropteroyltriglutamate--homocysteine methyltransferase: metE (APJL_1175).
- L-Selenomethionine => Selenomethionyl-tRNA(Met). ATP + L-Selenomethionine + tRNA(Met) <=> AMP + Diphosphate + Selenomethionyl-tRNA(Met) (R04773, EC 6.1.1.10). Catalysed by methionyl-tRNA synthetase: metG (APJL_0368).
- L-Selenocysteine => L-Selenocystathionine. O-Succinyl-L-homoserine + L-Selenocysteine <=> L-Selenocystathionine + Succinate (R04946, EC 2.5.1.48). Catalysed by cystathionine gamma-synthase: metB.
- Selenite => Hydrogen selenide. Hydrogen selenide + 3 NADP+ + 3 H2O <=> Selenite + 3 NADPH + 5 H+ (R03596, EC 1.8.1.9). Catalysed by thioredoxin reductase (NADPH): trxB (APJL_0084).
- Methylselenic acid => Methaneselenol. 2 NADPH + 2 H+ + Methylselenic acid <=> 2 NADP+ + 2 H2O + Methaneselenol (R09372, EC 1.8.1.9). Catalysed by thioredoxin reductase (NADPH): trxB.

Name of this pathway: Selenocompound metabolism - Actinobacillus pleuropneumoniae JL03 (serotype 3)
KEGG pathway apj00450
Class: Metabolism > Metabolism of other amino acids
